813.94 (emmamglass/PATHGENN): Lipoic acid metabolism
Organism: Chlamydia trachomatis
3 reactions and 3 genes.
The model file names no subsystems; reactions are grouped by the subsystem or pathway that their identifiers have in BiGG, VMH, KEGG or MetaCyc, so a group may be only a fragment of its pathway.
Identifiers like ctrd:SOTOND1_00295 are KEGG genes, often of other species, which seem to stand in for this genome's matching genes.

reaction | equation | compartment | EC | gene rule | PMID
ATP:lipoate adenylyltransferase | (R)-Lipoic acid + ATP → PPi + Lipoyl-AMP | cytosol | 2.7.7.63 | ctrd:SOTOND1_00295 or ctr:CT_499 | -
rxn07585 | Lipoyl-AMP + Apoprotein ⇌ AMP + 2 H+ + Protein N6-(lipoyl)lysine | cytosol | 2.7.7.63 | ctrd:SOTOND1_00295 or ctr:CT_499 | -
octanoyl-[acp]:protein N6-octanoyltransferase | Apoprotein + Octanoyl-ACP ⇌ Protein N6-(octanoyl)lysine + H+ + ACP | cytosol | 2.3.1.181 | pcre:NCTC12858_00622 | -